Transport reactions in Homo sapiens (part 4 of 21)
Subsystem of blankName (saracardoso/Metabolic_Models), a genome-scale metabolic model of Homo sapiens. It holds 4034 reactions and 586 genes.

- arginine [cytosol] + glutamine [extracellular] + H+ [extracellular] => arginine [extracellular] + glutamine [cytosol] + H+ [cytosol]. Transport of Glutamine by Y+Lat1 Or Y+Lat2 with Symporter of H, encoded by (SLC7A6 and SLC3A2) or (SLC7A7 and SLC3A2). PMID 11546643, 18195088.
- arginine [extracellular] + chloride [extracellular] + 2 Na+ [extracellular] => arginine [cytosol] + chloride [cytosol] + 2 Na+ [cytosol]. MAR09592, encoded by SLC6A9 or SLC6A14. Closed in the default model.
- arginine [cytosol] + histidine [extracellular] + Na+ [extracellular] => arginine [extracellular] + histidine [cytosol] + Na+ [cytosol]. Transport of L-Histidine by Y+Lat1 Or Y+Lat2 Transporters, encoded by (SLC7A6 and SLC3A2) or (SLC7A7 and SLC3A2). PMID 11546643, 18195088.
- arginine [extracellular] + chloride [extracellular] + Na+ [extracellular] => arginine [cytosol] + chloride [cytosol] + Na+ [cytosol]. Arginine Transport by B0At3, encoded by CLTRN and SLC6A18. Closed in the default model.
- arginine [cytosol] + H+ [extracellular] + histidine [extracellular] => arginine [extracellular] + H+ [cytosol] + histidine [cytosol]. Transport of Histidine by Y+Lat1 Or Y+Lat2 with Symporter of H, encoded by (SLC7A6 and SLC3A2) or (SLC7A7 and SLC3A2). PMID 11546643, 18195088.
- arginine [extracellular] + putrescine [cytosol] => arginine [cytosol] + putrescine [extracellular]. Putrescine Export via Putrescine/Arginine Exchanger (EC 3.6.3.44), encoded by SLC7A7 and SLC3A2.
- arginine [cytosol] + H+ [extracellular] + leucine [extracellular] => arginine [extracellular] + H+ [cytosol] + leucine [cytosol]. Transport of Leucine by Y+Lat1 Or Y+Lat2 with Symporter of H, encoded by (SLC7A6 and SLC3A2) or (SLC7A7 and SLC3A2). PMID 11546643, 18195088.
- arginine [extracellular] + N1-acetylspermidine [cytosol] => arginine [cytosol] + N1-acetylspermidine [extracellular]. Transport by Y+Lat-2 into Extracellular Space, encoded by SLC7A6 and SLC3A2. PMID 18660501.
- arginine [cytosol] + H+ [extracellular] + methionine [extracellular] => arginine [extracellular] + H+ [cytosol] + methionine [cytosol]. Transport of Methionine by Y+Lat1 Or Y+Lat2 with Symporter of H, encoded by (SLC7A6 and SLC3A2) or (SLC7A7 and SLC3A2). PMID 11546643, 18195088.
- methionine [cytosol] => methionine [extracellular]. MAR05073, encoded by (SLC7A8 and SLC3A2) or SLC7A2 or SLC7A5 or SLC36A1 or SLC7A1 or SLC43A1 or SLC7A7 or SLC7A3 or SLC43A2. PMID 12930836, 16288981, 911815, 10049700, 10574970, 11389679, 11557028, 11564694, 12824232, 14574404. Closed in the default model.
- methionine [extracellular] + Na+ [extracellular] => methionine [cytosol] + Na+ [cytosol]. MAR05324, encoded by SLC6A15 or SLC38A1 or SLC38A2 or SLC38A4 or SLC6A19 or SLC22A5 or SLC6A14. PMID 12845534. Closed in the default model.
- glycine [cytosol] + methionine [extracellular] <=> glycine [extracellular] + methionine [cytosol]. MAR05461, encoded by SLC7A5. PMID 14770309, 14770310.
- glycine [extracellular] => glycine [cytosol]. MAR05076, encoded by (SLC7A8 and SLC3A2) or SLC7A2 or SLC7A5 or SLC36A1 or SLC7A10 or SLC7A1 or SLC43A1 or SLC7A7 or SLC6A18 or SLC7A3 or SLC43A2. PMID 12930836, 16288981, 911815, 10049700, 10574970, 11389679, 11557028, 11564694, 12824232, 14574404. Closed in the default model.
- glutamine [cytosol] + glycine [extracellular] <=> glutamine [extracellular] + glycine [cytosol]. MAR05459, encoded by SLC7A5. PMID 14770309, 14770310.
- glutamine [extracellular] + Na+ [extracellular] => glutamine [cytosol] + Na+ [cytosol]. MAR05308, encoded by SLC6A15 or SLC1A5 or SLC38A1 or SLC38A2 or SLC38A4 or SLC6A19 or SLC6A14. PMID 12845534, 10823827, 11452978, 15632147. Closed in the default model.
- glutamine [cytosol] => glutamine [extracellular]. MAR05078, encoded by (SLC7A8 and SLC3A2) or SLC7A2 or SLC7A5 or SLC36A1 or SLC7A1 or SLC43A1 or SLC7A7 or SLC7A3 or SLC43A2. PMID 12930836, 16288981, 911815, 10049700, 10574970, 11389679, 11557028, 11564694, 12824232, 14574404. Closed in the default model.
- glutamine [extracellular] + H+ [cytosol] + 2 Na+ [extracellular] => glutamine [cytosol] + H+ [extracellular] + 2 Na+ [cytosol]. MAR05310, encoded by SLC38A5 or SLC38A3. Closed in the default model.
- glutamine [cytosol] + serine [extracellular] <=> glutamine [extracellular] + serine [cytosol]. MAR05487, encoded by SLC7A5 or SLC7A10 or SLC3A2. PMID 14770309, 14770310.
- glutamine [cytosol] + methionine [extracellular] <=> glutamine [extracellular] + methionine [cytosol]. MAR05488, encoded by SLC7A5. PMID 14770309, 14770310.
- glutamine [cytosol] + tryptophan [extracellular] <=> glutamine [extracellular] + tryptophan [cytosol]. MAR05489, encoded by SLC7A5. PMID 14770309, 14770310.
- glutamine [cytosol] + phenylalanine [extracellular] <=> glutamine [extracellular] + phenylalanine [cytosol]. MAR05490, encoded by SLC7A5. PMID 14770309, 14770310.
- glutamine [cytosol] + tyrosine [extracellular] <=> glutamine [extracellular] + tyrosine [cytosol]. MAR05491, encoded by SLC7A5. PMID 14770309, 14770310.
- cysteine [cytosol] + glutamine [extracellular] <=> cysteine [extracellular] + glutamine [cytosol]. MAR05492, encoded by (SLC7A10 and SLC3A2) or (SLC7A5 and SLC3A2). PMID 14770309, 14770310.
- cysteine [extracellular] => cysteine [cytosol]. MAR05084, encoded by (SLC7A8 and SLC3A2) or SLC7A2 or SLC7A5 or SLC36A1 or SLC7A10 or SLC7A1 or SLC43A1 or SLC7A7 or SLC7A3 or SLC43A2. PMID 12930836, 16288981, 911815, 10049700, 10574970, 11389679, 11557028, 11564694, 12824232, 14574404. Closed in the default model.
- cysteine [cytosol] + glycine [extracellular] <=> cysteine [extracellular] + glycine [cytosol]. MAR05465, encoded by (SLC7A8 and SLC3A2) or SLC7A5. PMID 14770309, 14770310.
- cysteine [cytosol] + serine [extracellular] <=> cysteine [extracellular] + serine [cytosol]. MAR05504, encoded by SLC7A5. PMID 14770309, 14770310.
- cysteine [cytosol] + methionine [extracellular] <=> cysteine [extracellular] + methionine [cytosol]. MAR05515, encoded by SLC7A5. PMID 14770309, 14770310.
- cysteine [cytosol] + tryptophan [extracellular] <=> cysteine [extracellular] + tryptophan [cytosol]. MAR05525, encoded by SLC7A5. PMID 14770309, 14770310.
- cysteine [cytosol] + tyrosine [extracellular] <=> cysteine [extracellular] + tyrosine [cytosol]. MAR05542, encoded by SLC7A5. PMID 14770309, 14770310.
- cysteine [extracellular] + leucine [cytosol] => cysteine [cytosol] + leucine [extracellular]. MAR05550, encoded by SLC7A9 and SLC3A1. PMID 14770309, 14770310.
- cysteine [cytosol] + phenylalanine [extracellular] => cysteine [extracellular] + phenylalanine [cytosol]. MAR05534, encoded by SLC7A5 or ABCA1. PMID 14770309, 14770310. Closed in the default model.
- cysteine [cytosol] + proline [extracellular] <=> cysteine [extracellular] + proline [cytosol]. MAR05551, encoded by SLC7A5. PMID 14770309, 14770310.
- asparagine [cytosol] + cysteine [extracellular] <=> asparagine [extracellular] + cysteine [cytosol]. MAR05552, encoded by SLC7A5. PMID 14770309, 14770310.
- asparagine [extracellular] => asparagine [cytosol]. MAR05088, encoded by (SLC7A8 and SLC3A2) or SLC7A2 or SLC7A5 or SLC36A1 or SLC7A1 or SLC43A1 or SLC7A7 or SLC7A3 or SLC43A2. PMID 12930836, 16288981, 911815, 10049700, 10574970, 11389679, 11557028, 11564694, 12824232, 14574404. Closed in the default model.
- asparagine [cytosol] + glycine [extracellular] <=> asparagine [extracellular] + glycine [cytosol]. MAR05468, encoded by SLC7A5. PMID 14770309, 14770310.
- asparagine [extracellular] + Na+ [extracellular] => asparagine [cytosol] + Na+ [cytosol]. MAR05311, encoded by SLC6A15 or SLC38A1 or SLC38A2 or SLC38A4 or SLC6A14. PMID 12845534, 10823827, 11452978, 15632147. Closed in the default model.
- asparagine [cytosol] + glutamine [extracellular] <=> asparagine [extracellular] + glutamine [cytosol]. MAR05495, encoded by SLC7A5. PMID 14770309, 14770310.
- asparagine [extracellular] + H+ [cytosol] + 2 Na+ [extracellular] => asparagine [cytosol] + H+ [extracellular] + 2 Na+ [cytosol]. MAR05313, encoded by SLC38A5 or SLC38A3. Closed in the default model.
- asparagine [cytosol] + serine [extracellular] <=> asparagine [extracellular] + serine [cytosol]. MAR05507, encoded by SLC7A5. PMID 14770309, 14770310.
- asparagine [cytosol] + methionine [extracellular] <=> asparagine [extracellular] + methionine [cytosol]. MAR05518, encoded by SLC7A5. PMID 14770309, 14770310.
- asparagine [cytosol] + tyrosine [extracellular] <=> asparagine [extracellular] + tyrosine [cytosol]. MAR05545, encoded by SLC7A5. PMID 14770309, 14770310.
- asparagine [cytosol] + leucine [extracellular] <=> asparagine [extracellular] + leucine [cytosol]. MAR05558, encoded by SLC7A5. PMID 14770309, 14770310.
- asparagine [cytosol] + proline [extracellular] <=> asparagine [extracellular] + proline [cytosol]. MAR05563, encoded by SLC7A5. PMID 14770309, 14770310.
- asparagine [cytosol] + valine [extracellular] <=> asparagine [extracellular] + valine [cytosol]. MAR05568, encoded by SLC7A5. PMID 14770309, 14770310.
- asparagine [cytosol] + threonine [extracellular] <=> asparagine [extracellular] + threonine [cytosol]. MAR05569, encoded by SLC7A5. PMID 14770309, 14770310.
- asparagine [cytosol] + homoserine [extracellular] <=> asparagine [extracellular] + homoserine [cytosol]. MAR05570, encoded by SLC7A5. PMID 14770309, 14770310.
- asparagine [cytosol] + isoleucine [extracellular] <=> asparagine [extracellular] + isoleucine [cytosol]. MAR05571, encoded by SLC7A5. PMID 14770309, 14770310.
- asparagine [extracellular] + glycine [cytosol] + Na+ [extracellular] => asparagine [cytosol] + glycine [extracellular] + Na+ [cytosol]. MAR05752, encoded by SLC7A6. PMID 14770309, 14770310.
- asparagine [cytosol] + tryptophan [extracellular] => asparagine [extracellular] + tryptophan [cytosol]. MAR05528, encoded by SLC7A5 or ABCA1. PMID 14770309, 14770310. Closed in the default model.
- asparagine [extracellular] + glutamine [cytosol] + Na+ [extracellular] => asparagine [cytosol] + glutamine [extracellular] + Na+ [cytosol]. MAR05754, encoded by SLC7A6 or SLC1A5. PMID 14770309, 14770310.
- asparagine [cytosol] + phenylalanine [extracellular] => asparagine [extracellular] + phenylalanine [cytosol]. MAR05537, encoded by SLC7A5 or ABCA1. PMID 14770309, 14770310. Closed in the default model.
- asparagine [extracellular] + Na+ [extracellular] + serine [cytosol] => asparagine [cytosol] + Na+ [cytosol] + serine [extracellular]. MAR05755, encoded by SLC7A6 or SLC1A5. PMID 14770309, 14770310.
- asparagine [cytosol] + glycine [extracellular] + Na+ [extracellular] => asparagine [extracellular] + glycine [cytosol] + Na+ [cytosol]. MAR05597, encoded by SLC7A6 or SLC7A5. PMID 14770309, 14770310.
- asparagine [extracellular] + methionine [cytosol] + Na+ [extracellular] => asparagine [cytosol] + methionine [extracellular] + Na+ [cytosol]. MAR05756, encoded by SLC7A6. PMID 14770309, 14770310.
- asparagine [cytosol] + glutamine [extracellular] + Na+ [extracellular] => asparagine [extracellular] + glutamine [cytosol] + Na+ [cytosol]. MAR05627, encoded by SLC7A6 or SLC1A5. PMID 14770309, 14770310.
- asparagine [extracellular] + Na+ [extracellular] + tryptophan [cytosol] => asparagine [cytosol] + Na+ [cytosol] + tryptophan [extracellular]. MAR05757, encoded by SLC7A6. PMID 14770309, 14770310.
- asparagine [cytosol] + Na+ [extracellular] + serine [extracellular] => asparagine [extracellular] + Na+ [cytosol] + serine [cytosol]. MAR05642, encoded by SLC7A6 or SLC1A5. PMID 14770309, 14770310.
- asparagine [extracellular] + Na+ [extracellular] + phenylalanine [cytosol] => asparagine [cytosol] + Na+ [cytosol] + phenylalanine [extracellular]. MAR05758, encoded by SLC7A6. PMID 14770309, 14770310.
- asparagine [cytosol] + methionine [extracellular] + Na+ [extracellular] => asparagine [extracellular] + methionine [cytosol] + Na+ [cytosol]. MAR05657, encoded by SLC7A6 or SLC7A5. PMID 14770309, 14770310.
- asparagine [extracellular] + Na+ [extracellular] + tyrosine [cytosol] => asparagine [cytosol] + Na+ [cytosol] + tyrosine [extracellular]. MAR05759, encoded by SLC7A6. PMID 14770309, 14770310.
- asparagine [cytosol] + Na+ [extracellular] + tryptophan [extracellular] => asparagine [extracellular] + Na+ [cytosol] + tryptophan [cytosol]. MAR05672, encoded by SLC7A6 or SLC7A5. PMID 14770309, 14770310.
- asparagine [extracellular] + cysteine [cytosol] + Na+ [extracellular] => asparagine [cytosol] + cysteine [extracellular] + Na+ [cytosol]. MAR05760, encoded by SLC7A6 or SLC1A5. PMID 14770309, 14770310.
- asparagine [cytosol] + Na+ [extracellular] + phenylalanine [extracellular] => asparagine [extracellular] + Na+ [cytosol] + phenylalanine [cytosol]. MAR05687, encoded by SLC7A6. PMID 14770309, 14770310.
- asparagine [extracellular] + leucine [cytosol] + Na+ [extracellular] => asparagine [cytosol] + leucine [extracellular] + Na+ [cytosol]. MAR05761, encoded by SLC7A6. PMID 14770309, 14770310.
- asparagine [cytosol] + Na+ [extracellular] + tyrosine [extracellular] => asparagine [extracellular] + Na+ [cytosol] + tyrosine [cytosol]. MAR05702, encoded by SLC7A6. PMID 14770309, 14770310.
- asparagine [extracellular] + Na+ [extracellular] + proline [cytosol] => asparagine [cytosol] + Na+ [cytosol] + proline [extracellular]. MAR05762, encoded by SLC7A6. PMID 14770309, 14770310.
- asparagine [cytosol] + cysteine [extracellular] + Na+ [extracellular] => asparagine [extracellular] + cysteine [cytosol] + Na+ [cytosol]. MAR05717, encoded by SLC7A6 or SLC1A5 or SLC1A4. PMID 14770309, 14770310. Closed in the default model.
- asparagine [extracellular] + Na+ [extracellular] + valine [cytosol] => asparagine [cytosol] + Na+ [cytosol] + valine [extracellular]. MAR05763, encoded by SLC7A6. PMID 14770309, 14770310.
- asparagine [cytosol] + leucine [extracellular] + Na+ [extracellular] => asparagine [extracellular] + leucine [cytosol] + Na+ [cytosol]. MAR05732, encoded by SLC7A6. PMID 14770309, 14770310.
- asparagine [extracellular] + Na+ [extracellular] + threonine [cytosol] => asparagine [cytosol] + Na+ [cytosol] + threonine [extracellular]. MAR05764, encoded by SLC7A6 or SLC1A5. PMID 14770309, 14770310.
- asparagine [cytosol] + Na+ [extracellular] + proline [extracellular] => asparagine [extracellular] + Na+ [cytosol] + proline [cytosol]. MAR05747, encoded by SLC7A6. PMID 14770309, 14770310.
- asparagine [extracellular] + homoserine [cytosol] + Na+ [extracellular] => asparagine [cytosol] + homoserine [extracellular] + Na+ [cytosol]. MAR05765, encoded by SLC7A6. PMID 14770309, 14770310.
- asparagine [cytosol] + Na+ [extracellular] + valine [extracellular] => asparagine [extracellular] + Na+ [cytosol] + valine [cytosol]. MAR05778, encoded by SLC7A6. PMID 14770309, 14770310.
- asparagine [extracellular] + isoleucine [cytosol] + Na+ [extracellular] => asparagine [cytosol] + isoleucine [extracellular] + Na+ [cytosol]. MAR05766, encoded by SLC7A6. PMID 14770309, 14770310.
- asparagine [cytosol] + Na+ [extracellular] + threonine [extracellular] => asparagine [extracellular] + Na+ [cytosol] + threonine [cytosol]. MAR05793, encoded by SLC7A6 or SLC1A5. PMID 14770309, 14770310.
- asparagine [extracellular] + lysine [cytosol] + Na+ [extracellular] => asparagine [cytosol] + lysine [extracellular] + Na+ [cytosol]. MAR05882, encoded by SLC7A6. PMID 14770309, 14770310.
- asparagine [cytosol] + homoserine [extracellular] + Na+ [extracellular] => asparagine [extracellular] + homoserine [cytosol] + Na+ [cytosol]. MAR05808, encoded by SLC7A6. PMID 14770309, 14770310.
- asparagine [extracellular] + Na+ [extracellular] + ornithine [cytosol] => asparagine [cytosol] + Na+ [cytosol] + ornithine [extracellular]. MAR05884, encoded by SLC7A6. PMID 14770309, 14770310.
- asparagine [cytosol] + isoleucine [extracellular] + Na+ [extracellular] => asparagine [extracellular] + isoleucine [cytosol] + Na+ [cytosol]. MAR05823, encoded by SLC7A6. PMID 14770309, 14770310.
- asparagine [extracellular] + histidine [cytosol] + Na+ [extracellular] => asparagine [cytosol] + histidine [extracellular] + Na+ [cytosol]. MAR05885, encoded by SLC7A6. PMID 14770309, 14770310.
- asparagine [cytosol] + lysine [extracellular] => asparagine [extracellular] + lysine [cytosol]. MAR05918, encoded by SLC7A9 and SLC7A6 and SLC3A1. PMID 14770309, 14770310.
- asparagine [extracellular] + citrulline [cytosol] + Na+ [extracellular] => asparagine [cytosol] + citrulline [extracellular] + Na+ [cytosol]. MAR05886, encoded by SLC7A6. PMID 14770309, 14770310.
- asparagine [cytosol] + ornithine [extracellular] => asparagine [extracellular] + ornithine [cytosol]. MAR05950, encoded by SLC7A9 and SLC7A6 and SLC3A1. PMID 14770309, 14770310.
- asparagine [extracellular] + H+ [cytosol] + Na+ [extracellular] => asparagine [cytosol] + H+ [extracellular] + Na+ [cytosol]. MAR06382, encoded by SLC38A5 or SLC38A1 or SLC38A2 or SLC38A4 or SLC6A14. PMID 12845534. Closed in the default model.
- asparagine [cytosol] + histidine [extracellular] => asparagine [extracellular] + histidine [cytosol]. MAR05966, encoded by SLC7A9 and SLC7A6 and SLC3A1. PMID 14770309, 14770310.
- asparagine [extracellular] + chloride [extracellular] + 2 Na+ [extracellular] => asparagine [cytosol] + chloride [cytosol] + 2 Na+ [cytosol]. Transport of L-Asparagine by Atb0 Transporter, encoded by SLC6A14. PMID 18195088. Closed in the default model.
- asparagine [cytosol] + citrulline [extracellular] => asparagine [extracellular] + citrulline [cytosol]. MAR05982, encoded by SLC7A9 and SLC7A6 and SLC3A1. PMID 14770309, 14770310.
- asparagine [extracellular] + chloride [extracellular] + Na+ [extracellular] => asparagine [cytosol] + chloride [cytosol] + Na+ [cytosol]. Asparagine Transport by B0At3, encoded by CLTRN and SLC6A18. Closed in the default model.
- asparagine [cytosol] => asparagine [mitochondria]. MAR05096, no gene assigned. PMID 11452978. Closed in the default model.
- citrulline [cytosol] => citrulline [extracellular]. MAR04849, encoded by SLC7A2. PMID 14770310, 11004451, 15465786, 16082501, 17466261, 7718542, 10049700, 10072483, 10391915, 10574970, 11311135, 11389679, 11557028, 11564694, 11742812, 11827462, 12117417, 12824232, 14574404, 7690540, 9751058, 9759917, 12883891, 16288981, 1904693, 4424190, 6432599, 9868191. Closed in the default model.
- citrulline [extracellular] + H+ [extracellular] + ornithine [cytosol] => citrulline [cytosol] + H+ [cytosol] + ornithine [extracellular]. MAR04995, no gene assigned. PMID 14770309, 14770310. Closed in the default model.
- citrulline [cytosol] + lysine [extracellular] <=> citrulline [extracellular] + lysine [cytosol]. MAR05581, encoded by SLC7A6 or SLC7A5. PMID 14770309, 14770310.
- citrulline [cytosol] + histidine [extracellular] <=> citrulline [extracellular] + histidine [cytosol]. MAR05586, encoded by SLC7A6 or SLC7A5. PMID 14770309, 14770310.
- citrulline [extracellular] + glycine [cytosol] => citrulline [cytosol] + glycine [extracellular]. MAR05971, encoded by SLC7A9 and SLC7A6 and SLC3A1. PMID 14770309, 14770310.
- citrulline [cytosol] + glycine [extracellular] + Na+ [extracellular] => citrulline [extracellular] + glycine [cytosol] + Na+ [cytosol]. MAR05831, encoded by SLC7A6. PMID 14770309, 14770310.
- citrulline [extracellular] + glutamine [cytosol] => citrulline [cytosol] + glutamine [extracellular]. MAR05973, encoded by SLC7A9 and SLC7A6 and SLC3A1. PMID 14770309, 14770310.
- citrulline [cytosol] + glutamine [extracellular] + Na+ [extracellular] => citrulline [extracellular] + glutamine [cytosol] + Na+ [cytosol]. MAR05841, encoded by SLC7A6. PMID 14770309, 14770310.
- citrulline [extracellular] + serine [cytosol] => citrulline [cytosol] + serine [extracellular]. MAR05974, encoded by SLC7A9 and SLC7A6 and SLC3A1. PMID 14770309, 14770310.
- citrulline [cytosol] + Na+ [extracellular] + serine [extracellular] => citrulline [extracellular] + Na+ [cytosol] + serine [cytosol]. MAR05846, encoded by SLC7A6. PMID 14770309, 14770310.
- citrulline [extracellular] + methionine [cytosol] => citrulline [cytosol] + methionine [extracellular]. MAR05975, encoded by SLC7A9 and SLC7A6 and SLC3A1. PMID 14770309, 14770310.
- citrulline [cytosol] + methionine [extracellular] + Na+ [extracellular] => citrulline [extracellular] + methionine [cytosol] + Na+ [cytosol]. MAR05851, encoded by SLC7A6. PMID 14770309, 14770310.
- citrulline [extracellular] + tryptophan [cytosol] => citrulline [cytosol] + tryptophan [extracellular]. MAR05976, encoded by SLC7A9 and SLC7A6 and SLC3A1. PMID 14770309, 14770310.
- citrulline [cytosol] + Na+ [extracellular] + tryptophan [extracellular] => citrulline [extracellular] + Na+ [cytosol] + tryptophan [cytosol]. MAR05856, encoded by SLC7A6. PMID 14770309, 14770310.
- citrulline [extracellular] + phenylalanine [cytosol] => citrulline [cytosol] + phenylalanine [extracellular]. MAR05977, encoded by SLC7A9 and SLC7A6 and SLC3A1. PMID 14770309, 14770310.
- citrulline [cytosol] + Na+ [extracellular] + phenylalanine [extracellular] => citrulline [extracellular] + Na+ [cytosol] + phenylalanine [cytosol]. MAR05861, encoded by SLC7A6. PMID 14770309, 14770310.
- citrulline [extracellular] + tyrosine [cytosol] => citrulline [cytosol] + tyrosine [extracellular]. MAR05978, encoded by SLC7A9 and SLC7A6 and SLC3A1. PMID 14770309, 14770310.
- citrulline [cytosol] + Na+ [extracellular] + tyrosine [extracellular] => citrulline [extracellular] + Na+ [cytosol] + tyrosine [cytosol]. MAR05866, encoded by SLC7A6. PMID 14770309, 14770310.
- citrulline [extracellular] + cysteine [cytosol] => citrulline [cytosol] + cysteine [extracellular]. MAR05979, encoded by SLC7A9 and SLC7A6 and SLC3A1. PMID 14770309, 14770310.
- citrulline [cytosol] + cysteine [extracellular] + Na+ [extracellular] => citrulline [extracellular] + cysteine [cytosol] + Na+ [cytosol]. MAR05871, encoded by SLC7A6. PMID 14770309, 14770310.
- citrulline [extracellular] + leucine [cytosol] => citrulline [cytosol] + leucine [extracellular]. MAR05980, encoded by SLC7A9 and SLC7A6 and SLC3A1. PMID 14770309, 14770310.
- citrulline [cytosol] + leucine [extracellular] + Na+ [extracellular] => citrulline [extracellular] + leucine [cytosol] + Na+ [cytosol]. MAR05876, encoded by SLC7A6. PMID 14770309, 14770310.
- citrulline [extracellular] + proline [cytosol] => citrulline [cytosol] + proline [extracellular]. MAR05981, encoded by SLC7A9 and SLC7A6 and SLC3A1. PMID 14770309, 14770310.
- citrulline [cytosol] + Na+ [extracellular] + proline [extracellular] => citrulline [extracellular] + Na+ [cytosol] + proline [cytosol]. MAR05881, encoded by SLC7A6. PMID 14770309, 14770310.
- citrulline [extracellular] + valine [cytosol] => citrulline [cytosol] + valine [extracellular]. MAR05983, encoded by SLC7A9 and SLC7A6 and SLC3A1. PMID 14770309, 14770310.
- citrulline [cytosol] + Na+ [extracellular] + valine [extracellular] => citrulline [extracellular] + Na+ [cytosol] + valine [cytosol]. MAR05891, encoded by SLC7A6. PMID 14770309, 14770310.
- citrulline [extracellular] + threonine [cytosol] => citrulline [cytosol] + threonine [extracellular]. MAR05984, encoded by SLC7A9 and SLC7A6 and SLC3A1. PMID 14770309, 14770310.
- citrulline [cytosol] + Na+ [extracellular] + threonine [extracellular] => citrulline [extracellular] + Na+ [cytosol] + threonine [cytosol]. MAR05896, encoded by SLC7A6. PMID 14770309, 14770310.
- citrulline [extracellular] + homoserine [cytosol] => citrulline [cytosol] + homoserine [extracellular]. MAR05985, encoded by SLC7A9 and SLC7A6 and SLC3A1. PMID 14770309, 14770310.
- citrulline [cytosol] + homoserine [extracellular] + Na+ [extracellular] => citrulline [extracellular] + homoserine [cytosol] + Na+ [cytosol]. MAR05901, encoded by SLC7A6. PMID 14770309, 14770310.
- citrulline [extracellular] + isoleucine [cytosol] => citrulline [cytosol] + isoleucine [extracellular]. MAR05986, encoded by SLC7A9 and SLC7A6 and SLC3A1. PMID 14770309, 14770310.
- citrulline [cytosol] + isoleucine [extracellular] + Na+ [extracellular] => citrulline [extracellular] + isoleucine [cytosol] + Na+ [cytosol]. MAR05906, encoded by SLC7A6. PMID 14770309, 14770310.
- isoleucine [cytosol] => isoleucine [extracellular]. MAR05092, encoded by (SLC7A8 and SLC3A2) or SLC7A2 or SLC7A5 or SLC36A1 or SLC7A1 or SLC43A1 or SLC7A7 or SLC7A3 or SLC43A2. PMID 12930836, 16288981, 911815, 10049700, 10574970, 11389679, 11557028, 11564694, 12824232, 14574404. Closed in the default model.
- isoleucine [extracellular] + Na+ [extracellular] => isoleucine [cytosol] + Na+ [cytosol]. MAR05316, encoded by SLC6A15 or SLC6A19 or SLC6A14. PMID 12930836, 17322374. Closed in the default model.
- glycine [cytosol] + isoleucine [extracellular] <=> glycine [extracellular] + isoleucine [cytosol]. MAR05472, encoded by SLC7A5. PMID 14770309, 14770310.
- glycine [extracellular] + Na+ [extracellular] => glycine [cytosol] + Na+ [cytosol]. MAR05320, encoded by SLC38A1 or SLC38A2 or SLC38A4 or SLC6A19 or SLC6A14. PMID 12845534, 10823827, 11452978, 15632147. Closed in the default model.
- glycine [cytosol] + serine [extracellular] <=> glycine [extracellular] + serine [cytosol]. MAR05460, encoded by SLC7A5 or SLC7A10 or SLC3A2. PMID 14770309, 14770310.
- glycine [cytosol] + tryptophan [extracellular] <=> glycine [extracellular] + tryptophan [cytosol]. MAR05462, encoded by SLC7A5. PMID 14770309, 14770310.
- glycine [cytosol] + phenylalanine [extracellular] <=> glycine [extracellular] + phenylalanine [cytosol]. MAR05463, encoded by SLC7A5. PMID 14770309, 14770310.
- glycine [cytosol] + tyrosine [extracellular] <=> glycine [extracellular] + tyrosine [cytosol]. MAR05464, encoded by SLC7A5. PMID 14770309, 14770310.
- glycine [cytosol] + leucine [extracellular] <=> glycine [extracellular] + leucine [cytosol]. MAR05466, encoded by SLC7A5. PMID 14770309, 14770310.
- glycine [cytosol] + proline [extracellular] <=> glycine [extracellular] + proline [cytosol]. MAR05467, encoded by SLC7A5. PMID 14770309, 14770310.
- glycine [cytosol] + valine [extracellular] <=> glycine [extracellular] + valine [cytosol]. MAR05469, encoded by SLC7A5. PMID 14770309, 14770310.
- glycine [cytosol] + threonine [extracellular] <=> glycine [extracellular] + threonine [cytosol]. MAR05470, encoded by SLC7A5 or SLC7A10 or SLC3A2. PMID 14770309, 14770310.
- glycine [cytosol] + homoserine [extracellular] <=> glycine [extracellular] + homoserine [cytosol]. MAR05471, encoded by SLC7A5. PMID 14770309, 14770310.
- glutamine [cytosol] + glycine [extracellular] + Na+ [extracellular] => glutamine [extracellular] + glycine [cytosol] + Na+ [cytosol]. MAR05588, encoded by SLC7A6 or SLC7A5. PMID 14770309, 14770310.
- glutamine [cytosol] + leucine [extracellular] <=> glutamine [extracellular] + leucine [cytosol]. MAR05493, encoded by SLC7A5. PMID 14770309, 14770310.
- glutamine [cytosol] + proline [extracellular] <=> glutamine [extracellular] + proline [cytosol]. MAR05494, encoded by SLC7A5. PMID 14770309, 14770310.
- glutamine [cytosol] + valine [extracellular] <=> glutamine [extracellular] + valine [cytosol]. MAR05496, encoded by SLC7A5. PMID 14770309, 14770310.
- glutamine [cytosol] + threonine [extracellular] <=> glutamine [extracellular] + threonine [cytosol]. MAR05497, encoded by SLC7A5 or SLC7A10 or SLC3A2. PMID 14770309, 14770310.
- glutamine [cytosol] + homoserine [extracellular] <=> glutamine [extracellular] + homoserine [cytosol]. MAR05498, encoded by SLC7A5. PMID 14770309, 14770310.
- glutamine [cytosol] + isoleucine [extracellular] <=> glutamine [extracellular] + isoleucine [cytosol]. MAR05499, encoded by SLC7A5. PMID 14770309, 14770310.
- glutamine [extracellular] + glycine [cytosol] + Na+ [extracellular] => glutamine [cytosol] + glycine [extracellular] + Na+ [cytosol]. MAR05617, encoded by SLC7A6 or SLC7A5. PMID 14770309, 14770310.
- glutamine [cytosol] + Na+ [extracellular] + serine [extracellular] => glutamine [extracellular] + Na+ [cytosol] + serine [cytosol]. MAR05634, encoded by SLC7A6 or SLC1A5. PMID 14770309, 14770310.
- glutamine [extracellular] + Na+ [extracellular] + serine [cytosol] => glutamine [cytosol] + Na+ [cytosol] + serine [extracellular]. MAR05619, encoded by SLC7A6 or SLC1A5. PMID 14770309, 14770310.
- glutamine [cytosol] + methionine [extracellular] + Na+ [extracellular] => glutamine [extracellular] + methionine [cytosol] + Na+ [cytosol]. MAR05649, encoded by SLC7A6 or SLC7A5. PMID 14770309, 14770310.
- glutamine [extracellular] + methionine [cytosol] + Na+ [extracellular] => glutamine [cytosol] + methionine [extracellular] + Na+ [cytosol]. MAR05620, encoded by SLC7A6 or SLC7A5. PMID 14770309, 14770310.
- glutamine [cytosol] + Na+ [extracellular] + tryptophan [extracellular] => glutamine [extracellular] + Na+ [cytosol] + tryptophan [cytosol]. MAR05664, encoded by SLC7A6 or SLC7A5. PMID 14770309, 14770310.
- glutamine [extracellular] + Na+ [extracellular] + tryptophan [cytosol] => glutamine [cytosol] + Na+ [cytosol] + tryptophan [extracellular]. MAR05621, encoded by SLC7A6 or SLC7A5. PMID 14770309, 14770310.
- glutamine [cytosol] + Na+ [extracellular] + phenylalanine [extracellular] => glutamine [extracellular] + Na+ [cytosol] + phenylalanine [cytosol]. MAR05679, encoded by SLC7A6. PMID 14770309, 14770310.
- glutamine [extracellular] + Na+ [extracellular] + phenylalanine [cytosol] => glutamine [cytosol] + Na+ [cytosol] + phenylalanine [extracellular]. MAR05622, encoded by SLC7A6 or SLC7A5. PMID 14770309, 14770310.
- glutamine [cytosol] + Na+ [extracellular] + tyrosine [extracellular] => glutamine [extracellular] + Na+ [cytosol] + tyrosine [cytosol]. MAR05694, encoded by SLC7A6. PMID 14770309, 14770310.
- glutamine [extracellular] + Na+ [extracellular] + tyrosine [cytosol] => glutamine [cytosol] + Na+ [cytosol] + tyrosine [extracellular]. MAR05623, encoded by SLC7A6 or SLC7A5. PMID 14770309, 14770310.
- cysteine [extracellular] + glutamine [cytosol] + Na+ [extracellular] => cysteine [cytosol] + glutamine [extracellular] + Na+ [cytosol]. MAR05709, encoded by SLC7A6 or SLC1A5 or SLC1A4. PMID 14770309, 14770310. Closed in the default model.
- cysteine [cytosol] + valine [extracellular] <=> cysteine [extracellular] + valine [cytosol]. MAR05553, encoded by SLC7A5. PMID 14770309, 14770310.
- cysteine [cytosol] + threonine [extracellular] <=> cysteine [extracellular] + threonine [cytosol]. MAR05554, encoded by SLC7A5. PMID 14770309, 14770310.
- cysteine [cytosol] + homoserine [extracellular] <=> cysteine [extracellular] + homoserine [cytosol]. MAR05555, encoded by SLC7A5. PMID 14770309, 14770310.
- cysteine [cytosol] + isoleucine [extracellular] <=> cysteine [extracellular] + isoleucine [cytosol]. MAR05556, encoded by SLC7A5. PMID 14770309, 14770310.
- cysteine [extracellular] + glycine [cytosol] + Na+ [extracellular] => cysteine [cytosol] + glycine [extracellular] + Na+ [cytosol]. MAR05707, encoded by SLC7A6. PMID 14770309, 14770310.
- cysteine [cytosol] + glycine [extracellular] + Na+ [extracellular] => cysteine [extracellular] + glycine [cytosol] + Na+ [cytosol]. MAR05594, encoded by SLC7A6 or SLC7A5. PMID 14770309, 14770310.
- cysteine [extracellular] + Na+ [extracellular] + serine [cytosol] => cysteine [cytosol] + Na+ [cytosol] + serine [extracellular]. MAR05710, encoded by SLC7A6 or SLC1A5 or SLC1A4. PMID 14770309, 14770310. Closed in the default model.
- cysteine [cytosol] + glutamine [extracellular] + Na+ [extracellular] => cysteine [extracellular] + glutamine [cytosol] + Na+ [cytosol]. MAR05624, encoded by SLC7A6 or SLC1A5. PMID 14770309, 14770310.
- cysteine [extracellular] + methionine [cytosol] + Na+ [extracellular] => cysteine [cytosol] + methionine [extracellular] + Na+ [cytosol]. MAR05711, encoded by SLC7A6. PMID 14770309, 14770310.
- cysteine [cytosol] + Na+ [extracellular] + serine [extracellular] => cysteine [extracellular] + Na+ [cytosol] + serine [cytosol]. MAR05639, encoded by SLC7A6 or SLC1A5 or SLC1A4. PMID 14770309, 14770310. Closed in the default model.
- cysteine [extracellular] + Na+ [extracellular] + tryptophan [cytosol] => cysteine [cytosol] + Na+ [cytosol] + tryptophan [extracellular]. MAR05712, encoded by SLC7A6. PMID 14770309, 14770310.
- cysteine [cytosol] + methionine [extracellular] + Na+ [extracellular] => cysteine [extracellular] + methionine [cytosol] + Na+ [cytosol]. MAR05654, encoded by SLC7A6 or SLC7A5. PMID 14770309, 14770310.
- cysteine [extracellular] + Na+ [extracellular] + phenylalanine [cytosol] => cysteine [cytosol] + Na+ [cytosol] + phenylalanine [extracellular]. MAR05713, encoded by SLC7A6. PMID 14770309, 14770310.
- cysteine [cytosol] + Na+ [extracellular] + tryptophan [extracellular] => cysteine [extracellular] + Na+ [cytosol] + tryptophan [cytosol]. MAR05669, encoded by SLC7A6 or SLC7A5. PMID 14770309, 14770310.
- cysteine [extracellular] + Na+ [extracellular] + tyrosine [cytosol] => cysteine [cytosol] + Na+ [cytosol] + tyrosine [extracellular]. MAR05714, encoded by SLC7A6. PMID 14770309, 14770310.
- cysteine [cytosol] + Na+ [extracellular] + phenylalanine [extracellular] => cysteine [extracellular] + Na+ [cytosol] + phenylalanine [cytosol]. MAR05684, encoded by SLC7A6. PMID 14770309, 14770310.
- cysteine [extracellular] + leucine [cytosol] + Na+ [extracellular] => cysteine [cytosol] + leucine [extracellular] + Na+ [cytosol]. MAR05715, encoded by SLC7A6. PMID 14770309, 14770310.
- cysteine [cytosol] + Na+ [extracellular] + tyrosine [extracellular] => cysteine [extracellular] + Na+ [cytosol] + tyrosine [cytosol]. MAR05699, encoded by SLC7A6. PMID 14770309, 14770310.
- cysteine [extracellular] + Na+ [extracellular] + proline [cytosol] => cysteine [cytosol] + Na+ [cytosol] + proline [extracellular]. MAR05716, encoded by SLC7A6. PMID 14770309, 14770310.
- cysteine [cytosol] + leucine [extracellular] + Na+ [extracellular] => cysteine [extracellular] + leucine [cytosol] + Na+ [cytosol]. MAR05730, encoded by SLC7A6. PMID 14770309, 14770310.
- cysteine [extracellular] + Na+ [extracellular] + valine [cytosol] => cysteine [cytosol] + Na+ [cytosol] + valine [extracellular]. MAR05718, encoded by SLC7A6. PMID 14770309, 14770310.
- cysteine [cytosol] + Na+ [extracellular] + proline [extracellular] => cysteine [extracellular] + Na+ [cytosol] + proline [cytosol]. MAR05745, encoded by SLC7A6. PMID 14770309, 14770310.
- cysteine [extracellular] + Na+ [extracellular] + threonine [cytosol] => cysteine [cytosol] + Na+ [cytosol] + threonine [extracellular]. MAR05719, encoded by SLC7A6 or SLC1A5 or SLC1A4 or SLC7A11. PMID 14770309, 14770310. Closed in the default model.
- cysteine [cytosol] + Na+ [extracellular] + valine [extracellular] => cysteine [extracellular] + Na+ [cytosol] + valine [cytosol]. MAR05775, encoded by SLC7A6. PMID 14770309, 14770310.
- cysteine [extracellular] + homoserine [cytosol] + Na+ [extracellular] => cysteine [cytosol] + homoserine [extracellular] + Na+ [cytosol]. MAR05720, encoded by SLC7A6. PMID 14770309, 14770310.
- cysteine [cytosol] + Na+ [extracellular] + threonine [extracellular] => cysteine [extracellular] + Na+ [cytosol] + threonine [cytosol]. MAR05790, encoded by SLC7A6 or SLC1A5 or SLC1A4. PMID 14770309, 14770310. Closed in the default model.
- cysteine [extracellular] + isoleucine [cytosol] + Na+ [extracellular] => cysteine [cytosol] + isoleucine [extracellular] + Na+ [cytosol]. MAR05721, encoded by SLC7A6. PMID 14770309, 14770310.
- cysteine [cytosol] + homoserine [extracellular] + Na+ [extracellular] => cysteine [extracellular] + homoserine [cytosol] + Na+ [cytosol]. MAR05805, encoded by SLC7A6. PMID 14770309, 14770310.
- cysteine [extracellular] + lysine [cytosol] + Na+ [extracellular] => cysteine [cytosol] + lysine [extracellular] + Na+ [cytosol]. MAR05867, encoded by SLC7A6. PMID 14770309, 14770310.
- cysteine [cytosol] + isoleucine [extracellular] + Na+ [extracellular] => cysteine [extracellular] + isoleucine [cytosol] + Na+ [cytosol]. MAR05820, encoded by SLC7A6. PMID 14770309, 14770310.
- cysteine [extracellular] + Na+ [extracellular] + ornithine [cytosol] => cysteine [cytosol] + Na+ [cytosol] + ornithine [extracellular]. MAR05869, encoded by SLC7A6. PMID 14770309, 14770310.
- cysteine [cytosol] + lysine [extracellular] => cysteine [extracellular] + lysine [cytosol]. MAR05915, encoded by SLC7A9 and SLC7A6 and SLC3A1. PMID 14770309, 14770310.
- cysteine [extracellular] + histidine [cytosol] + Na+ [extracellular] => cysteine [cytosol] + histidine [extracellular] + Na+ [cytosol]. MAR05870, encoded by SLC7A6. PMID 14770309, 14770310.
- cysteine [cytosol] + ornithine [extracellular] => cysteine [extracellular] + ornithine [cytosol]. MAR05947, encoded by SLC7A9 and SLC7A6 and SLC3A1. PMID 14770309, 14770310.
- cysteine [extracellular] + Na+ [extracellular] => cysteine [cytosol] + Na+ [cytosol]. MAR06377, encoded by SLC6A15 or SLC1A5 or SLC1A4 or SLC38A4 or SLC6A19 or SLC6A14. PMID 12845534, 10823827, 11452978, 15632147. Closed in the default model.
- cysteine [cytosol] + histidine [extracellular] => cysteine [extracellular] + histidine [cytosol]. MAR05963, encoded by SLC7A9 and SLC7A6 and SLC3A1. PMID 14770309, 14770310.
- chloride [extracellular] + cysteine [extracellular] + 2 Na+ [extracellular] => chloride [cytosol] + cysteine [cytosol] + 2 Na+ [cytosol]. MAR09599, encoded by SLC6A9 or SLC6A14. Closed in the default model.
- cysteine [cytosol] => cysteine [mitochondria]. MAR05121, no gene assigned. PMID 911815, 12930836, 16288981.
- cysteine [extracellular] + H+ [cytosol] + Na+ [extracellular] <=> cysteine [cytosol] + H+ [extracellular] + Na+ [cytosol]. Transport of L-Cysteine with Symport of Sodium And Antiport of Proton by Snat5 Transporter, encoded by SLC38A5. PMID 12845534, 4652039, 18195088.
- chloride [extracellular] + cysteine [extracellular] + Na+ [extracellular] => chloride [cytosol] + cysteine [cytosol] + Na+ [cytosol]. Cysteine Transport by B0At3, encoded by CLTRN and SLC6A18. Closed in the default model.